# Cardiolipin Biosynthesis CL(8:0/12:0/i-12:0/i-17:0) (SMP0668332)

Organism: Rattus norvegicus
Category: Metabolite Pathway / Metabolic
Propagated by homology from SMP0227334

## Description
Cardiolipin (CL) is an important component of the inner mitochondrial membrane where it constitutes about 20% of the total lipid composition. It is essential for the optimal function of numerous enzymes that are involved in mitochondrial energy metabolism (Wikipedia). Cardiolipin biosynthesis occurs mainly in the mitochondria, but there also exists an alternative synthesis route for CDP-diacylglycerol that takes place in the endoplasmic reticulum. This second route may supplement this pathway. All membrane-localized enzymes are coloured dark green in the image. First, dihydroxyacetone phosphate (or glycerone phosphate) from glycolysis is used by the cytosolic enzyme glycerol-3-phosphate dehydrogenase [NAD(+)] to synthesize sn-glycerol 3-phosphate. Second, the mitochondrial outer membrane enzyme glycerol-3-phosphate acyltransferase esterifies an acyl-group to the sn-1 position of sn-glycerol 3-phosphate to form 1-acyl-sn-glycerol 3-phosphate (lysophosphatidic acid or LPA). Third, the enzyme 1-acyl-sn-glycerol-3-phosphate acyltransferase converts LPA into phosphatidic acid (PA or 1,2-diacyl-sn-glycerol 3-phosphate) by esterifying an acyl-group to the sn-2 position of the glycerol backbone. PA is then transferred to the inner mitochondrial membrane to continue cardiolipin synthesis. Fourth, magnesium-dependent phosphatidate cytidylyltransferase catalyzes the conversion of PA into CDP-diacylglycerol. Fifth, CDP-diacylglycerol--glycerol-3-phosphate 3-phosphatidyltransferase synthesizes phosphatidylglycerophosphate (PGP). Sixth, phosphatidylglycerophosphatase and protein-tyrosine phosphatase dephosphorylates PGP to form phosphatidylglycerol (PG). Last, cardiolipin synthase catalyzes the synthesis of cardiolipin by transferring a phosphatidyl group from a second CDP-diacylglycerol to PG. It requires a divalent metal cation cofactor.

## References
PMID 15057822, PMID 22673903, PMID 15489334, PMID 15632090